A KEGG organism pathway
Organism: Alteromonas australica DE170 (Prokaryotes > Bacteria > other Gammaproteobacteria > Alteromonas)
Derived from the reference map by orthology, which does not show that the pathway is active here.

Reaction sequence 1:
1) GTP => 2,5-Diamino-6-(5-phospho-D-ribosylamino)pyrimidin-4(3H)-one. GTP + 4 H2O <=> Formate + 2,5-Diamino-6-(5-phospho-D-ribosylamino)pyrimidin-4(3H)-one + 2 Orthophosphate (R00425, EC 3.5.4.25). Catalysed by GTP cyclohydrolase II: EP12_00930; 3,4-dihydroxy 2-butanone 4-phosphate synthase / GTP cyclohydrolase II: EP12_13175.
2) 2,5-Diamino-6-(5-phospho-D-ribosylamino)pyrimidin-4(3H)-one => 5-Amino-6-(5'-phosphoribosylamino)uracil. 2,5-Diamino-6-(5-phospho-D-ribosylamino)pyrimidin-4(3H)-one + H2O <=> 5-Amino-6-(5'-phosphoribosylamino)uracil + Ammonia (R03459, EC 3.5.4.26). Catalysed by diaminohydroxyphosphoribosylaminopyrimidine deaminase / 5-amino-6-(5-phosphoribosylamino)uracil reductase: ribD (EP12_13185).
3) 5-Amino-6-(5'-phosphoribosylamino)uracil => 5-Amino-6-(5'-phospho-D-ribitylamino)uracil. 5-Amino-6-(5'-phospho-D-ribitylamino)uracil + NADP+ <=> 5-Amino-6-(5'-phosphoribosylamino)uracil + NADPH + H+ (R03458, EC 1.1.1.193). Catalysed by diaminohydroxyphosphoribosylaminopyrimidine deaminase / 5-amino-6-(5-phosphoribosylamino)uracil reductase: ribD.
4) 5-Amino-6-(5'-phospho-D-ribitylamino)uracil => 5-Amino-6-(1-D-ribitylamino)uracil. 5-Amino-6-(5'-phospho-D-ribitylamino)uracil + H2O <=> 5-Amino-6-(1-D-ribitylamino)uracil + Orthophosphate (R07280, EC 3.1.3.104). Catalysed by FMN hydrolase / 5-amino-6-(5-phospho-D-ribitylamino)uracil phosphatase: EP12_00985.
5) New starting compound: D-Ribulose 5-phosphate => L-3,4-Dihydroxybutan-2-one 4-phosphate. D-Ribulose 5-phosphate <=> L-3,4-Dihydroxybutan-2-one 4-phosphate + Formate (R07281, EC 4.1.99.12). Catalysed by 3,4-dihydroxy 2-butanone 4-phosphate synthase / GTP cyclohydrolase II: EP12_13175.
6) 5-Amino-6-(1-D-ribitylamino)uracil + L-3,4-Dihydroxybutan-2-one 4-phosphate => 6,7-Dimethyl-8-(D-ribityl)lumazine. 5-Amino-6-(1-D-ribitylamino)uracil + L-3,4-Dihydroxybutan-2-one 4-phosphate <=> 6,7-Dimethyl-8-(D-ribityl)lumazine + 2 H2O + Orthophosphate (R04457, EC 2.5.1.78). Catalysed by 6,7-dimethyl-8-ribityllumazine synthase: ribH (EP12_13170).
7) 6,7-Dimethyl-8-(D-ribityl)lumazine => Riboflavin. 2 6,7-Dimethyl-8-(D-ribityl)lumazine <=> Riboflavin + 5-Amino-6-(1-D-ribitylamino)uracil (R00066, EC 2.5.1.9). Catalysed by riboflavin synthase: EP12_13180.
8) Riboflavin => FMN. ATP + Riboflavin <=> ADP + FMN (R00549, EC 2.7.1.26). Catalysed by riboflavin kinase / FMN adenylyltransferase: EP12_13400.
9) FMN => FAD. ATP + FMN <=> Diphosphate + FAD (R00161, EC 2.7.7.2). Catalysed by riboflavin kinase / FMN adenylyltransferase: EP12_13400.

Further reactions:
- FMN => Riboflavin. FMN + H2O <=> Riboflavin + Orthophosphate (R00548, EC 3.1.3.102, 3.1.3.2). Catalysed by tartrate-resistant acid phosphatase type 5: EP12_08545; FMN hydrolase / 5-amino-6-(5-phospho-D-ribitylamino)uracil phosphatase: EP12_00985.
- Riboflavin => Reduced riboflavin. Reduced riboflavin + NADP+ <=> Riboflavin + NADPH + H+ (R05707, EC 1.5.1.41). Catalysed by NAD(P)H-flavin reductase: fre (EP12_17545).
- FMN => Reduced FMN. Reduced FMN + NAD+ <=> FMN + NADH + H+ (R05705, EC 1.5.1.41). Catalysed by NAD(P)H-flavin reductase: fre.
- Dimethylallyl phosphate + Reduced FMN => Prenylated FMNH2. Dimethylallyl phosphate + Reduced FMN <=> Prenylated FMNH2 + Orthophosphate (R11225, EC 2.5.1.129). Catalysed by flavin prenyltransferase: EP12_01035.
- Riboflavin => Reduced riboflavin. Reduced riboflavin + NAD+ <=> Riboflavin + NADH + H+ (R09750, EC 1.5.1.41). Catalysed by NAD(P)H-flavin reductase: fre.
- Dimethylallyl diphosphate => Dimethylallyl phosphate. Dimethylallyl diphosphate + H2O <=> Dimethylallyl phosphate + Orthophosphate (R12896, EC 3.6.1.-). Catalysed by ADP-ribose diphosphatase: nudF (EP12_03250), EP12_07565.

Name of this pathway: Riboflavin metabolism - Alteromonas australica DE170
KEGG pathway aaus00740
Class: Metabolism > Metabolism of cofactors and vitamins

Modules complete in this genome:
- Riboflavin biosynthesis, plants and bacteria, GTP => riboflavin/FMN/FAD (M00125)
